One subsystem of Generated by homology with MetaCyc database (JunGeng/Microbiota-D3), a genome-scale metabolic model of an organism or community that the file does not name: 4 reactions and 1 gene.

- S-Adenosyl-L-methionine + uroporphyrinogen-III -> S-adenosyl-L-homocysteine + precorrin-1 + H+ in the system. uroporphyrinogen-III C-methyltransferase;uroporphyrin-III (C2)-methyltransferase;S-adenosyl-L-methionine:uroporphyrinogen-III C-methyltransferase;uroporphyrinogen-III (C2)-methyltransferase, encoded by WP_004608270.1.
- precorrin-1 + S-Adenosyl-L-methionine -> S-adenosyl-L-homocysteine + precorrin-2 in the system. uroporphyrinogen-III (C7)-methyltransferase;uroporphyrin-III (C7)-methyltransferase;precorrin-1 C-methyltransferase;S-adenosyl-L-methionine:precorrin-1 C-methyltransferase, encoded by WP_004608270.1.
- precorrin-2 + NAD+ -> NADH + 2 H+ + sirohydrochlorin in the system. precorrin-2 dehydrogenase (EC 1.3.1.76), encoded by WP_004608270.1.
- Fe2+ + sirohydrochlorin -> 2 H+ + siroheme in the system. sirohydrochlorin ferrochelatase (EC 4.99.1.4), encoded by WP_004608270.1.

Subsystem: siroheme biosynthesis